One subsystem of Lactobacillus paracasei strain 525_LPAR (Tjmoutinho/Lactobacillus), a genome-scale metabolic model of Lacticaseibacillus paracasei: 8 reactions and 11 genes.
The model file names no subsystems; reactions are grouped by the subsystem or pathway that their identifiers have in BiGG, VMH, KEGG or MetaCyc, so a group may be only a fragment of its pathway.

1. (S)-2-Methyl-3-oxopropanoyl-CoA:pyruvate carboxyltransferase, EC 2.1.3.1
   Pyruvate + D-methylmalonyl-CoA ⇌ Oxaloacetate + Propionyl-CoA  (cytosol)
   Genes: 1597_._26_._peg_._1737

2. Malonyl-CoA:pyruvate carboxytransferase, EC 2.1.3.1
   Pyruvate + Malonyl-CoA ⇌ Acetyl-CoA + Oxaloacetate  (cytosol)
   Genes: 1597_._26_._peg_._1737

3. propanoyl-CoA:formate C-propanoyltransferase, EC 2.3.1.-, 2.3.1.54
   CoA + 2-Oxobutyrate ⇌ Formate + Propionyl-CoA  (cytosol)
   Genes: 1597_._26_._peg_._1690

4. propanoyl-CoA:phosphate propanoyltransferase, EC 2.3.1.-, 2.3.1.222, 2.3.1.8
   Phosphate + Propionyl-CoA ⇌ CoA + Propionyl phosphate  (cytosol)
   Genes: 1597_._26_._peg_._3069

5. ATP:propanoate phosphotransferase, EC 2.7.2.1, 2.7.2.15
   ATP + Propionate ⇌ ADP + Propionyl phosphate  (cytosol)
   Genes: 1597_._26_._peg_._346 or 1597_._26_._peg_._508

6. 3-oxopropanoate:NADP+ oxidoreductase (CoA-malonylating), EC 1.2.1.-, 1.2.1.18, 1.2.1.75
   NADP + CoA + 3-Oxopropanoate ⇌ NADPH + H+ + Malonyl-CoA  (cytosol)
   Genes: 1597_._26_._peg_._2198

7. (S)-Methylmalonyl-CoA hydrolase, EC 3.1.2.17
   H2O + D-methylmalonyl-CoA ⇌ CoA + H+ + Methylmalonate  (cytosol)
   Genes: 1597_._26_._peg_._2655

8. 2-Hydroxybutyrate:NAD+ oxidoreductase, EC 1.1.1.27
   NAD + 2-Hydroxybutyrate ⇌ NADH + H+ + 2-Oxobutyrate  (cytosol)
   Genes: 1597_._26_._peg_._2104 or 1597_._26_._peg_._268 or 1597_._26_._peg_._3128 or 1597_._26_._peg_._703

Subsystem: Propanoate metabolism